Pathway: Nitrogen cycle - Eutrema salsugineum (saltwater cress)
KEGG pathway eus01310
Organism: Eutrema salsugineum (saltwater cress) (Eukaryotes > Plants > Eudicots > Mustard family)
The steps and any description are KEGG's general ones. This genome's genes are matched to them by orthology.
Class: Pathway map

[Assimilatory nitrate reduction, nitrate => ammonia (module M00531, complete in this genome)]
1. Nitrate => Nitrite. Nitrite + NAD+ + H2O <=> Nitrate + NADH + H+ (R00794, EC 1.7.1.1, 1.7.1.2). Catalysed by nitrate reductase (NAD(P)H): EUTSA_v10003628mg, EUTSA_v10018092mg. Alternatively: Nitrite + NADP+ + H2O <=> Nitrate + NADPH + H+ (R00796, EC 1.7.1.2, 1.7.1.3). Catalysed by nitrate reductase (NAD(P)H): EUTSA_v10003628mg, EUTSA_v10018092mg.
2. Nitrite => Ammonia. Ammonia + 2 H2O + 6 Oxidized ferredoxin <=> Nitrite + 6 Reduced ferredoxin + 6 H+ (R00790, EC 1.7.7.1). Catalysed by ferredoxin-nitrite reductase: EUTSA_v10022613mg.

[Modules complete in this genome]
  Assimilatory nitrate reduction, nitrate => ammonia (M00531)
